Reactions with no subsystem in Cytophaga hutchinsonii ATCC 33406 (part 1 of 3)
Subsystem of Cytophaga_hutchinsonii_ATCC_33406_SEED_model (yw595/SEED), a genome-scale metabolic model of Cytophaga hutchinsonii ATCC 33406. It holds 499 reactions and 234 genes.

reaction | equation | compartment | EC | gene rule | PMID
L-methionine S-oxide transport via ABC system | H2O [cytosol] + ATP [cytosol] + L-Methionine S-oxide [extracellular] -> ADP [cytosol] + Phosphate [cytosol] + H+ [cytosol] + L-Methionine S-oxide [cytosol] | several | - | (peg.2106) or (peg.2850) | -
L-methionine:oxidized-thioredoxin S-oxidoreductase | H2O + L-Methionine + trdox <-> L-Methionine S-oxide + trdrd | cytosol | 1.8.4.13 | peg.1567 | -
Ribonucleotide reductase: GDP | GDP + trdrd -> H2O + dGDP + trdox | cytosol | 1.17.4.1 | peg.429 and peg.430 | -
ATP:nucleoside-diphosphate phosphatransferase | ATP + dGDP <-> ADP + dGTP | cytosol | 2.7.4.6 | peg.3475 | -
Biomass | 34.7965 H2O + 40.1701 ATP + 0.0035461 NAD + 0.0035461 NADP + 0.0035461 CoA + 0.0035461 FAD + 0.0035461 Pyridoxal phosphate + 0.0035461 S-Adenosyl-L-methionine + 0.256013 L-Glutamate + 0.0035461 Heme + 0.0035461 Mn2+ + 0.595803 Glycine + 0.0035461 Zn2+ + 0.500058 L-Alanine + 0.209101 GTP + 0.333546 L-Lysine + 0.234679 L-Aspartate + 0.0035461 GSH + 0.0035461 Sulfate + 0.288275 L-Arginine + 0.129877 CTP + 0.256013 L-Glutamine + 0.209702 L-Serine + 0.0035461 TPP + 0.0035461 Cu2+ + 0.149341 L-Methionine + 0.140267 UTP + 0.0035461 Ca2+ + 0.0551573 L-Tryptophan + 0.180562 L-Phenylalanine + 0.134251 L-Tyrosine + 0.0889802 L-Cysteine + 0.0035461 Tetrahydrofolate + 0.0035461 Cl- + 0.438657 L-Leucine + 0.0143685 dATP + 0.0035461 Putrescine + 0.0926226 L-Histidine + 0.215426 L-Proline + 0.234679 L-Asparagine + 0.0035461 Co2+ + 0.411598 L-Valine + 0.246647 L-Threonine + 0.0035461 10-Formyltetrahydrofolate + 0.0035461 K+ + 0.0035461 Riboflavin + 0.00912726 dGTP + 0.0035461 Mg_Mg + 0.0035461 Spermidine + 0.282551 L-Isoleucine + 0.0035461 5-Methyltetrahydrofolate + 0.00912726 dCTP + 0.0143685 TTP + 0.0035461 Siroheme + 0.0290879 Bactoprenyl diphosphate + 0.0035461 Fe2+ + 0.0035461 fe3 + 0.0035461 ACP + 0.0035461 2-Demethylmenaquinone 8 + 0.0290879 core oligosaccharide lipid A + 0.0035461 Menaquinone 8 + 0.0425629 phosphatidylethanolamine dioctadecanoyl + 0.0035461 Ubiquinone-8 + 0.0290879 Peptidoglycan polymer (n subunits) + 0.0425629 Diisoheptadecanoylphosphatidylethanolamine + 0.0425629 Dianteisoheptadecanoylphosphatidylethanolamine + Protein biosynthesis + DNA replication + RNA transcription -> 40 ADP + 39.9965 Phosphate + 0.602391 PPi + 40 H+ + Biomass + 0.0035461 apo-ACP + 0.0290879 Peptidoglycan polymer (n-1 subunits) | cytosol | - | UNIVERSAL | -
Peptidoglycan subunit synthesis | Undecaprenyl-diphospho-N-acetylmuramoyl--N-acetylglucosamine-L-ala-D-glu-meso-2-6-diaminopimeloyl-D-ala-D-ala + Peptidoglycan polymer (n-1 subunits) <-> Bactoprenyl diphosphate + Peptidoglycan polymer (n subunits) | cytosol | - | (peg.1137) or (peg.163) or (peg.1803) or (peg.2993) | -
Ribonucleotide reductase: ADP | ADP + trdrd -> H2O + dADP + trdox | cytosol | 1.17.4.1 | peg.429 and peg.430 | -
guanylate kinase (GMP:dATP) | dATP + GMP <-> GDP + dADP | cytosol | 2.7.4.8 | peg.571 | -
ATP:nucleoside-diphosphate phosphatransferase | ATP + dADP <-> ADP + dATP | cytosol | 2.7.4.6 | peg.3475 | -
2'-Deoxycytidine diphosphate:oxidized-thioredoxin 2'-oxidoreductase | CDP + trdrd -> H2O + dCDP + trdox | cytosol | 1.17.4.1 | peg.429 and peg.430 | -
2'-Deoxyuridine 5'-diphosphate:oxidized-thioredoxin | UDP + trdrd -> H2O + dUDP + trdox | cytosol | 1.17.4.1 | peg.429 and peg.430 | -
ATP:dTMP phosphotransferase | ATP + dUMP <-> ADP + dUDP | cytosol | 2.7.4.4 | peg.550 | -
hydrogen peroxide reductase (thioredoxin) | H2O2 + trdrd -> 2 H2O + trdox | cytosol | 1.11.1.- | (peg.1291) or (peg.3186) or (peg.3389) or (peg.3467) or (peg.86) | -
succinate dehyrdogenase | FADH2 + Ubiquinone-8 -> FAD + Ubiquinol-8 | cytosol | - | peg.2374 and peg.2375 | -
(S)-Hydroxyhexanoyl-CoA hydro-lyase | (S)-Hydroxyhexanoyl-CoA <-> H2O + (2E)-Hexenoyl-CoA | cytosol | 4.2.1.17 | (peg.17) or (peg.3036) | -
acyl-CoA dehydrogenase (hexanoyl-CoA) | NADH + H+ + (2E)-Hexenoyl-CoA -> NAD + Hexanoyl-CoA | cytosol | 1.3.99.3 | (peg.3237) or (peg.3417) or (peg.3647) | -
FACOAL170(ISO) | ATP + CoA + H+ + fa11 -> PPi + AMP + fa11coa | cytosol | 6.2.1.3 | peg.3423 | -
isoheptadecanoyl-1-acylglycerol-3-phosphate O-acyltransferase | fa11coa + 1-isoheptadecanoyl-sn-glycerol 3-phosphate -> CoA + 1,2-diisoheptadecanoyl-sn-glycerol 3-phosphate | cytosol | 2.3.1.51 | (peg.2583) or (peg.2711) | -
isoheptadecanoyl-phosphatidate cytidylyltransferase | CTP + 1,2-diisoheptadecanoyl-sn-glycerol 3-phosphate <-> PPi + CDP-1,2-diisoheptadecanoylglycerol | cytosol | 2.7.7.41 | peg.342 | -
isoheptadecanoyl-CDPdiacylglycerol-serine O-phosphatidyltransferase | L-Serine + CDP-1,2-diisoheptadecanoylglycerol -> CMP + H+ + Diisoheptadecanoylphosphatidylserine | cytosol | 2.7.8.8 | peg.3089 | -
isoheptadecanoyl-phosphatidylserine decarboxylase | 2 H+ + Diisoheptadecanoylphosphatidylserine <-> CO2 + Diisoheptadecanoylphosphatidylethanolamine | cytosol | 4.1.1.65 | peg.341 | -
isoheptadecanoyl-Diacylglycerol kinase | ATP + 1,2-Diisoheptadecanoyl-sn-glycerol <-> ADP + 1,2-diisoheptadecanoyl-sn-glycerol 3-phosphate | cytosol | 2.7.1.107 | peg.2480 | -
isoheptadecanoyl-glycerol-3-phosphate O-acyltransferase | Glycerol-3-phosphate + fa11coa -> CoA + 1-isoheptadecanoyl-sn-glycerol 3-phosphate | cytosol | 2.3.1.15 | peg.1544 and peg.3123 | -
15-methyl-hexa-decanoyl-ACP:[acyl-carrier-protein] transferase | CoA + 15-methyl-hexa-decanoyl-ACP <-> fa11coa + ACP | cytosol | 2.3.1.0 | peg.2370 | -
2-methylpropionyl-CoA:[acyl-carrier-protein] transferase | Isobutyryl-CoA + ACP <-> CoA + isobutyryl-ACP | cytosol | 2.3.1.0 | peg.2370 | -
2-methylpropionyl-ACP:malonyl-[acyl-carrier-protein] C-acyltransferase (decarboxylating) | H+ + Malonyl-acyl-carrierprotein- + isobutyryl-ACP -> CO2 + ACP + 4-methyl-3-oxo-pentanoyl-ACP | cytosol | 2.3.1.0 | (peg.1331 and peg.1543) or (peg.1331 and peg.1811) or (peg.1507 and peg.1543) or (peg.1507 and peg.1811) or (peg.1543 and peg.2030) or (peg.1543 and peg.2033) or (peg.1543 and peg.2746) or (peg.1543 and peg.366) or (peg.1811 and peg.2030) or (peg.1811 and peg.2033) or (peg.1811 and peg.2746) or (peg.1811 and peg.366) | -
2-methylbutanoyl-CoA:[acyl-carrier-protein] transferase | 2-Methylbutyryl-CoA + ACP <-> CoA + 2-methylbutyryl-ACP | cytosol | 2.3.1.0 | peg.2370 | -
4-methyl-3-oxo-hexanoyl-ACP:malonyl-[acyl-carrier-protein] C-acyltransferase (decarboxylating) | H+ + Malonyl-acyl-carrierprotein- + 2-methylbutyryl-ACP -> CO2 + ACP + 4-methyl-3-oxo-hexanoyl-ACP | cytosol | 2.3.1.0 | (peg.1331 and peg.1543) or (peg.1331 and peg.1811) or (peg.1507 and peg.1543) or (peg.1507 and peg.1811) or (peg.1543 and peg.2030) or (peg.1543 and peg.2033) or (peg.1543 and peg.2746) or (peg.1543 and peg.366) or (peg.1811 and peg.2030) or (peg.1811 and peg.2033) or (peg.1811 and peg.2746) or (peg.1811 and peg.366) | -
3-methylbutanoyl-CoA:[acyl-carrier-protein] transferase | Isovaleryl-CoA + ACP <-> CoA + isovaleryl-ACP | cytosol | 2.3.1.0 | peg.2370 | -
3-methylbutanoyl-ACP:malonyl-[acyl-carrier-protein] C-acyltransferase (decarboxylating) | H+ + Malonyl-acyl-carrierprotein- + isovaleryl-ACP -> CO2 + ACP + 5-methyl-3-oxo-hexanoyl-ACP | cytosol | 2.3.1.0 | (peg.1331 and peg.1543) or (peg.1331 and peg.1811) or (peg.1507 and peg.1543) or (peg.1507 and peg.1811) or (peg.1543 and peg.2030) or (peg.1543 and peg.2033) or (peg.1543 and peg.2746) or (peg.1543 and peg.366) or (peg.1811 and peg.2030) or (peg.1811 and peg.2033) or (peg.1811 and peg.2746) or (peg.1811 and peg.366) | -
14-methyl-pentadecanoyl-ACP:[acyl-carrier-protein] transferase | CoA + 14-methyl-pentadecanoyl-ACP <-> fa6coa + ACP | cytosol | 2.3.1.0 | peg.2370 | -
isohexadecanoyl-1-acylglycerol-3-phosphate O-acyltransferase | fa6coa + 1-isohexadecanoyl-sn-glycerol 3-phosphate -> CoA + 1,2-diisohexadecanoyl-sn-glycerol 3-phosphate | cytosol | 2.3.1.51 | (peg.2583) or (peg.2711) | -
isohexadecanoyl-phosphatidate cytidylyltransferase | CTP + 1,2-diisohexadecanoyl-sn-glycerol 3-phosphate <-> PPi + CDP-1,2-diisohexadecanoylglycerol | cytosol | 2.7.7.41 | peg.342 | -
isohexadecanoyl-CDPdiacylglycerol-serine O-phosphatidyltransferase | L-Serine + CDP-1,2-diisohexadecanoylglycerol -> CMP + H+ + Diisohexadecanoylphosphatidylserine | cytosol | 2.7.8.8 | peg.3089 | -
isohexadecanoyl-phosphatidylserine decarboxylase | 2 H+ + Diisohexadecanoylphosphatidylserine <-> CO2 + Diisohexadecanoylphosphatidylethanolamine | cytosol | 4.1.1.65 | peg.341 | -
isohexadecanoyl-Diacylglycerol kinase | ATP + 1,2-Diisohexadecanoyl-sn-glycerol <-> ADP + 1,2-diisohexadecanoyl-sn-glycerol 3-phosphate | cytosol | 2.7.1.107 | peg.2480 | -
isohexadecanoyl-glycerol-3-phosphate O-acyltransferase | Glycerol-3-phosphate + fa6coa -> CoA + 1-isohexadecanoyl-sn-glycerol 3-phosphate | cytosol | 2.3.1.15 | peg.1544 and peg.3123 | -
12-methyl-tridecanoyl-ACP:[acyl-carrier-protein] transferase | CoA + 12-methyl-tridecanoyl-ACP <-> fa1coa + ACP | cytosol | 2.3.1.0 | peg.2370 | -
isotetradecanoyl-glycerol-3-phosphate O-acyltransferase | Glycerol-3-phosphate + fa1coa -> CoA + 1-isotetradecanoyl-sn-glycerol 3-phosphate | cytosol | 2.3.1.15 | peg.1544 and peg.3123 | -
isotetradecanoyl-1-acylglycerol-3-phosphate O-acyltransferase | fa1coa + 1-isotetradecanoyl-sn-glycerol 3-phosphate -> CoA + 1,2-diisotetradecanoyl-sn-glycerol 3-phosphate | cytosol | 2.3.1.51 | (peg.2583) or (peg.2711) | -
isotetradecanoyl-Diacylglycerol kinase | ATP + 1,2-Diisotetradecanoyl-sn-glycerol <-> ADP + 1,2-diisotetradecanoyl-sn-glycerol 3-phosphate | cytosol | 2.7.1.107 | peg.2480 | -
isotetradecanoyl-phosphatidate cytidylyltransferase | CTP + 1,2-diisotetradecanoyl-sn-glycerol 3-phosphate <-> PPi + CDP-1,2-diisotetradecanoylglycerol | cytosol | 2.7.7.41 | peg.342 | -
isotetradecanoyl-CDPdiacylglycerol-serine O-phosphatidyltransferase | L-Serine + CDP-1,2-diisotetradecanoylglycerol -> CMP + H+ + Diisotetradecanoylphosphatidylserine | cytosol | 2.7.8.8 | peg.3089 | -
isotetradecanoyl-phosphatidylserine decarboxylase | 2 H+ + Diisotetradecanoylphosphatidylserine <-> CO2 + Diisotetradecanoylphosphatidylethanolamine | cytosol | 4.1.1.65 | peg.341 | -
tetradecanoyl-ACP:[acyl-carrier-protein] transferase | CoA + Myristoyl-ACP <-> Myristoyl-CoA + ACP | cytosol | 2.3.1.1 | peg.2370 | -
myristoyl-glycerol-3-phosphate O-acyltransferase | Glycerol-3-phosphate + Myristoyl-CoA -> CoA + 1-tetradecanoyl-sn-glycerol 3-phosphate | cytosol | 2.3.1.15 | peg.1544 and peg.3123 | -
1-tetradecanoyl-sn-glycerol 3-phosphate O-acyltransferase (n-C14:0) | Myristoyl-ACP + 1-tetradecanoyl-sn-glycerol 3-phosphate -> ACP + 1,2-ditetradecanoyl-sn-glycerol 3-phosphate | cytosol | 2.3.1.51 | (peg.2583) or (peg.2711) | -
hexadecanoyl-ACP:[acyl-carrier-protein] transferase | CoA + hexadecanoyl-acp <-> Palmitoyl-CoA + ACP | cytosol | 2.3.1.2 | peg.2370 | -
palmitoyl-glycerol-3-phosphate O-acyltransferase | Glycerol-3-phosphate + Palmitoyl-CoA -> CoA + 1-hexadecanoyl-sn-glycerol 3-phosphate | cytosol | 2.3.1.15 | peg.1544 and peg.3123 | -
palmitoyl-1-acylglycerol-3-phosphate O-acyltransferase | Palmitoyl-CoA + 1-hexadecanoyl-sn-glycerol 3-phosphate -> CoA + 1,2-dihexadecanoyl-sn-glycerol 3-phosphate | cytosol | 2.3.1.51 | (peg.2583) or (peg.2711) | -
diacylglycerol kinase (n-C16:0) | ATP + 1,2-Diacyl-sn-glycerol dihexadecanoyl <-> ADP + 1,2-dihexadecanoyl-sn-glycerol 3-phosphate | cytosol | 2.7.1.107 | peg.2480 | -
CDP-diacylglycerol synthetase (n-C16:0) | CTP + 1,2-dihexadecanoyl-sn-glycerol 3-phosphate <-> PPi + CDP-1,2-dihexadecanoylglycerol | cytosol | 2.7.7.41 | peg.342 | -
Phosphatidylserine syntase (n-C16:0) | L-Serine + CDP-1,2-dihexadecanoylglycerol -> CMP + H+ + phosphatidylserine dihexadecanoyl | cytosol | 2.7.8.8 | peg.3089 | -
Phosphatidylserine decarboxylase (n-C16:0) | 2 H+ + phosphatidylserine dihexadecanoyl <-> CO2 + phosphatidylethanolamine dihexadecanoyl | cytosol | 4.1.1.65 | peg.341 | -
Phospholipase A1 (phosphatidylethanolamine, n-C16:0) (periplasm) | H2O + phosphatidylethanolamine dihexadecanoyl <-> H+ + Palmitate + 2-Acyl-sn-glycero-3-phosphoethanolamine (n-C16:0) | cytosol | 3.1.1.32 | peg.732 | -
Hexadecanoate transport via proton symport | H+ [extracellular] + Palmitate [extracellular] <-> H+ [cytosol] + Palmitate [cytosol] | several | - | peg.3356 | -
Phospholipase A1 (phosphatidylglycerol, n-C16:0) (periplasm) | H2O + Phosphatidylglycerol dihexadecanoyl <-> H+ + Palmitate + 2-Acyl-sn-glycero-3-phosphoglycerol hexadecanoyl | cytosol | 3.1.1.32 | peg.732 | -
Phospholipase A1 (phosphatidate, n-C16:0) (periplasm) | H2O + 1,2-dihexadecanoyl-sn-glycerol 3-phosphate <-> H+ + Palmitate + 2-hexadecanoyl-sn-glycerol 3-phosphate | cytosol | 3.1.1.32 | peg.732 | -
Phospholipase A2 (phosphatidylglycerol, n-C16:0) (periplasm) | H2O + Phosphatidylglycerol dihexadecanoyl <-> H+ + Palmitate + 1-Acyl-sn-glycero-3-phosphoglycerol hexadecanoyl | cytosol | 3.1.1.4 | peg.732 | -
Phospholipase A2 (phosphatidate, n-C16:0) (periplasm) | H2O + 1,2-dihexadecanoyl-sn-glycerol 3-phosphate <-> H+ + Palmitate + 1-hexadecanoyl-sn-glycerol 3-phosphate | cytosol | 3.1.1.4 | peg.732 | -
Phospholipase A2 (phosphatidylethanolamine, n-C16:0) (periplasm) | H2O + phosphatidylethanolamine dihexadecanoyl <-> H+ + Palmitate + 1-Acyl-sn-glycero-3-phosphoethanolamine hexadecanoyl | cytosol | 3.1.1.4 | peg.732 | -
1-hexadecanoyl-sn-glycerol 3-phosphate O-acyltransferase (n-C16:0) | Palmitoyl-ACP + 1-hexadecanoyl-sn-glycerol 3-phosphate -> ACP + 1,2-dihexadecanoyl-sn-glycerol 3-phosphate | cytosol | 2.3.1.51 | (peg.2583) or (peg.2711) | -
13-methyl-tetra-decanoyl-ACP:[acyl-carrier-protein] transferase | CoA + 13-methyl-tetra-decanoyl-ACP <-> fa3coa + ACP | cytosol | 2.3.1.0 | peg.2370 | -
isopentadecanoyl-1-acylglycerol-3-phosphate O-acyltransferase | fa3coa + 1-isopentadecanoyl-sn-glycerol 3-phosphate -> CoA + 1,2-diisopentadecanoyl-sn-glycerol 3-phosphate | cytosol | 2.3.1.51 | (peg.2583) or (peg.2711) | -
isopentadecanoyl-Diacylglycerol kinase | ATP + 1,2-Diisopentadecanoyl-sn-glycerol <-> ADP + 1,2-diisopentadecanoyl-sn-glycerol 3-phosphate | cytosol | 2.7.1.107 | peg.2480 | -
isopentadecanoyl-phosphatidate cytidylyltransferase | CTP + 1,2-diisopentadecanoyl-sn-glycerol 3-phosphate <-> PPi + CDP-1,2-diisopentadecanoylglycerol | cytosol | 2.7.7.41 | peg.342 | -
isopentadecanoyl-CDPdiacylglycerol-serine O-phosphatidyltransferase | L-Serine + CDP-1,2-diisopentadecanoylglycerol -> CMP + H+ + Diisopentadecanoylphosphatidylserine | cytosol | 2.7.8.8 | peg.3089 | -
isopentadecanoyl-phosphatidylserine decarboxylase | 2 H+ + Diisopentadecanoylphosphatidylserine <-> CO2 + Diisopentadecanoylphosphatidylethanolamine | cytosol | 4.1.1.65 | peg.341 | -
isopentadecanoyl-glycerol-3-phosphate O-acyltransferase | Glycerol-3-phosphate + fa3coa -> CoA + 1-isopentadecanoyl-sn-glycerol 3-phosphate | cytosol | 2.3.1.15 | peg.1544 and peg.3123 | -
14-methyl-hexa-decanoyl-ACP:[acyl-carrier-protein] transferase | CoA + 14-methyl-hexa-decanoyl-ACP <-> fa12coa + ACP | cytosol | 2.3.1.0 | peg.2370 | -
anteisoheptadecanoyl-1-acylglycerol-3-phosphate O-acyltransferase | fa12coa + 1-anteisoheptadecanoyl-sn-glycerol 3-phosphate -> CoA + 1,2-dianteisoheptadecanoyl-sn-glycerol 3-phosphate | cytosol | 2.3.1.51 | (peg.2583) or (peg.2711) | -
anteisoheptadecanoyl-Diacylglycerol kinase | ATP + 1,2-Dianteisoheptadecanoyl-sn-glycerol <-> ADP + 1,2-dianteisoheptadecanoyl-sn-glycerol 3-phosphate | cytosol | 2.7.1.107 | peg.2480 | -
anteisoheptadecanoyl-phosphatidate cytidylyltransferase | CTP + 1,2-dianteisoheptadecanoyl-sn-glycerol 3-phosphate <-> PPi + CDP-1,2-dianteisoheptadecanoylglycerol | cytosol | 2.7.7.41 | peg.342 | -
anteisoheptadecanoyl-CDPdiacylglycerol-serine O-phosphatidyltransferase | L-Serine + CDP-1,2-dianteisoheptadecanoylglycerol -> CMP + H+ + Dianteisoheptadecanoylphosphatidylserine | cytosol | 2.7.8.8 | peg.3089 | -
anteisoheptadecanoyl-phosphatidylserine decarboxylase | 2 H+ + Dianteisoheptadecanoylphosphatidylserine <-> CO2 + Dianteisoheptadecanoylphosphatidylethanolamine | cytosol | 4.1.1.65 | peg.341 | -
anteisoheptadecanoyl-glycerol-3-phosphate O-acyltransferase | Glycerol-3-phosphate + fa12coa -> CoA + 1-anteisoheptadecanoyl-sn-glycerol 3-phosphate | cytosol | 2.3.1.15 | peg.1544 and peg.3123 | -
12-methyl-tetra-decanoyl-ACP:[acyl-carrier-protein] transferase | CoA + 12-methyl-tetra-decanoyl-ACP <-> fa4coa + ACP | cytosol | 2.3.1.0 | peg.2370 | -
anteisopentadecanoyl-glycerol-3-phosphate O-acyltransferase | Glycerol-3-phosphate + fa4coa -> CoA + 1-anteisopentadecanoyl-sn-glycerol 3-phosphate | cytosol | 2.3.1.15 | peg.1544 and peg.3123 | -
anteisopentadecanoyl-1-acylglycerol-3-phosphate O-acyltransferase | fa4coa + 1-anteisopentadecanoyl-sn-glycerol 3-phosphate -> CoA + 1,2-dianteisopentadecanoyl-sn-glycerol 3-phosphate | cytosol | 2.3.1.51 | (peg.2583) or (peg.2711) | -
anteisopentadecanoyl-Diacylglycerol kinase | ATP + 1,2-Dianteisopentadecanoyl-sn-glycerol <-> ADP + 1,2-dianteisopentadecanoyl-sn-glycerol 3-phosphate | cytosol | 2.7.1.107 | peg.2480 | -
anteisopentadecanoyl-phosphatidate cytidylyltransferase | CTP + 1,2-dianteisopentadecanoyl-sn-glycerol 3-phosphate <-> PPi + CDP-1,2-dianteisopentadecanoylglycerol | cytosol | 2.7.7.41 | peg.342 | -
anteisopentadecanoyl-CDPdiacylglycerol-serine O-phosphatidyltransferase | L-Serine + CDP-1,2-dianteisopentadecanoylglycerol -> CMP + H+ + Dianteisopentadecanoylphosphatidylserine | cytosol | 2.7.8.8 | peg.3089 | -
anteisopentadecanoyl-phosphatidylserine decarboxylase | 2 H+ + Dianteisopentadecanoylphosphatidylserine <-> CO2 + Dianteisopentadecanoylphosphatidylethanolamine | cytosol | 4.1.1.65 | peg.341 | -
stearyl-ACP:[acyl-carrier-protein] transferase | CoA + Octodecanoyl-ACP <-> strcoa + ACP | cytosol | 2.3.1.3 | peg.2370 | -
stearoyl-1-acylglycerol-3-phosphate O-acyltransferase | strcoa + 1-octadecanoyl-sn-glycerol 3-phosphate -> CoA + 1,2-dioctadecanoyl-sn-glycerol 3-phosphate | cytosol | 2.3.1.51 | (peg.2583) or (peg.2711) | -
Phospholipase A2 (phosphatidate, n-C18:0) (periplasm) | H2O + 1,2-dioctadecanoyl-sn-glycerol 3-phosphate <-> H+ + ocdca + 1-octadecanoyl-sn-glycerol 3-phosphate | cytosol | 3.1.1.4 | peg.732 | -
Octadecanoate transport via proton symport | H+ [extracellular] + ocdca [extracellular] <-> H+ [cytosol] + ocdca [cytosol] | several | - | peg.3356 | -
Phospholipase A2 (phosphatidylglycerol, n-C18:0) (periplasm) | H2O + Phosphatidylglycerol dioctadecanoyl <-> H+ + ocdca + 1-Acyl-sn-glycero-3-phosphoglycerol octadecanoyl | cytosol | 3.1.1.4 | peg.732 | -
fatty-acid--CoA ligase (octadecanoate) | ATP + CoA + H+ + ocdca -> PPi + AMP + strcoa | cytosol | 6.2.1.3 | peg.3423 | -
stearoyl-glycerol-3-phosphate O-acyltransferase | Glycerol-3-phosphate + strcoa -> CoA + 1-octadecanoyl-sn-glycerol 3-phosphate | cytosol | 2.3.1.15 | peg.1544 and peg.3123 | -
1-octadecanoyl-sn-glycerol 3-phosphate O-acyltransferase (n-C18:0) | Octadecanoyl-ACP + 1-octadecanoyl-sn-glycerol 3-phosphate -> ACP + 1,2-dioctadecanoyl-sn-glycerol 3-phosphate | cytosol | 2.3.1.51 | (peg.2583) or (peg.2711) | -
CDP-diacylglycerol synthetase (n-C18:0) | CTP + 1,2-dioctadecanoyl-sn-glycerol 3-phosphate <-> PPi + CDP-1,2-dioctadecanoylglycerol | cytosol | 2.7.7.41 | peg.342 | -
Phosphatidylserine syntase (n-C18:0) | L-Serine + CDP-1,2-dioctadecanoylglycerol -> CMP + H+ + phosphatidylserine dioctadecanoyl | cytosol | 2.7.8.8 | peg.3089 | -
Phosphatidylserine decarboxylase (n-C18:0) | 2 H+ + phosphatidylserine dioctadecanoyl <-> CO2 + phosphatidylethanolamine dioctadecanoyl | cytosol | 4.1.1.65 | peg.341 | -
Phospholipase A1 (phosphatidylethanolamine, n-C18:0) (periplasm) | H2O + phosphatidylethanolamine dioctadecanoyl <-> H+ + ocdca + 2-Acyl-sn-glycero-3-phosphoethanolamine (n-C18:0) | cytosol | 3.1.1.32 | peg.732 | -
Phospholipase A1 (phosphatidate, n-C18:0) (periplasm) | H2O + 1,2-dioctadecanoyl-sn-glycerol 3-phosphate <-> H+ + ocdca + 2-octadecanoyl-sn-glycerol 3-phosphate | cytosol | 3.1.1.32 | peg.732 | -
Phospholipase A1 (phosphatidylglycerol, n-C18:0) (periplasm) | H2O + Phosphatidylglycerol dioctadecanoyl <-> H+ + ocdca + 2-Acyl-sn-glycero-3-phosphoglycerol octadecanoyl | cytosol | 3.1.1.32 | peg.732 | -
Phospholipase A2 (phosphatidylethanolamine, n-C18:0) (periplasm) | H2O + phosphatidylethanolamine dioctadecanoyl <-> 3 H+ + ocdca + L-2-Lysophosphatidylethanolamine | cytosol | 3.1.1.4 | peg.732 | -
Phospholipase A2 (phosphatidylethanolamine, n-C18:1) (periplasm) | H2O + phosphatidylethanolamine dioctadec-11-enoyl <-> H+ + L-2-Lysophosphatidylethanolamine + octadecenoate | cytosol | 3.1.1.4 | peg.732 | -
Phospholipase A2 (phosphatidate, n-C18:1) (periplasm) | H2O + 1,2-dioctadec-11-enoyl-sn-glycerol 3-phosphate <-> H+ + octadecenoate + 1-octadec-11-enoyl-sn-glycerol 3-phosphate | cytosol | 3.1.1.4 | peg.732 | -
Phospholipase A2 (phosphatidylglycerol, n-C18:1) (periplasm) | H2O + Phosphatidylglycerol dioctadec-11-enoyl <-> H+ + octadecenoate + 1-Acyl-sn-glycero-3-phosphoglycerol octadec-11-enoyl | cytosol | 3.1.1.4 | peg.732 | -
fatty-acid--CoA ligase (octadecenoate) | ATP + CoA + H+ + octadecenoate -> PPi + AMP + Octadecenoyl-CoA | cytosol | 6.2.1.3 | peg.3423 | -
Phospholipase A1 (phosphatidylglycerol, n-C18:1) (periplasm) | H2O + Phosphatidylglycerol dioctadec-11-enoyl <-> H+ + octadecenoate + 2-Acyl-sn-glycero-3-phosphoglycerol octadec-11-enoyl | cytosol | 3.1.1.32 | peg.732 | -
Phospholipase A1 (phosphatidylethanolamine, n-C18:1) (periplasm) | H2O + phosphatidylethanolamine dioctadec-11-enoyl <-> H+ + octadecenoate + 2-Acyl-sn-glycero-3-phosphoethanolamine octadec-11-enoyl | cytosol | 3.1.1.32 | peg.732 | -
Phospholipase A1 (phosphatidate, n-C18:1) (periplasm) | H2O + 1,2-dioctadec-11-enoyl-sn-glycerol 3-phosphate <-> H+ + octadecenoate + 2-octadec-11-enoyl-sn-glycerol 3-phosphate | cytosol | 3.1.1.32 | peg.732 | -
1-octadec-7-enoyl-sn-glycerol 3-phosphate O-acyltransferase (n-C18:1) | Octadecenoyl-ACP + 1-octadec-11-enoyl-sn-glycerol 3-phosphate -> ACP + 1,2-dioctadec-11-enoyl-sn-glycerol 3-phosphate | cytosol | 2.3.1.51 | (peg.2583) or (peg.2711) | -
CDP-diacylglycerol synthetase (n-C18:1) | CTP + 1,2-dioctadec-11-enoyl-sn-glycerol 3-phosphate <-> PPi + CDP-1,2-dioctadec-11-enoylglycerol | cytosol | 2.7.7.41 | peg.342 | -
Phosphatidylserine syntase (n-C18:1) | L-Serine + CDP-1,2-dioctadec-11-enoylglycerol -> CMP + H+ + phosphatidylserine dioctadec-11-enoyl | cytosol | 2.7.8.8 | peg.3089 | -
Phosphatidylserine decarboxylase (n-C18:1) | 2 H+ + phosphatidylserine dioctadec-11-enoyl <-> CO2 + phosphatidylethanolamine dioctadec-11-enoyl | cytosol | 4.1.1.65 | peg.341 | -
diacylglycerol kinase (n-C18:1) | ATP + 1,2-Diacyl-sn-glycerol dioctadec-11-enoyl <-> ADP + 1,2-dioctadec-11-enoyl-sn-glycerol 3-phosphate | cytosol | 2.7.1.107 | peg.2480 | -
diacylglycerol kinase (n-C18:0) | ATP + 1,2-Diacyl-sn-glycerol dioctadecanoyl <-> ADP + 1,2-dioctadecanoyl-sn-glycerol 3-phosphate | cytosol | 2.7.1.107 | peg.2480 | -
CDP-diacylglycerol synthetase (n-C14:0) | CTP + 1,2-ditetradecanoyl-sn-glycerol 3-phosphate <-> PPi + CDP-1,2-ditetradecanoylglycerol | cytosol | 2.7.7.41 | peg.342 | -
Phosphatidylserine syntase (n-C14:0) | L-Serine + CDP-1,2-ditetradecanoylglycerol -> CMP + H+ + phosphatidylserine ditetradecanoyl | cytosol | 2.7.8.8 | peg.3089 | -
Phosphatidylserine decarboxylase (n-C14:0) | 2 H+ + phosphatidylserine ditetradecanoyl <-> CO2 + phosphatidylethanolamine ditetradecanoyl | cytosol | 4.1.1.65 | peg.341 | -
Phospholipase A2 (phosphatidylethanolamine, n-C14:0) (periplasm) | H2O + phosphatidylethanolamine ditetradecanoyl <-> H+ + Myristic acid + 1-Acyl-sn-glycero-3-phosphoethanolamine tetradecanoyl | cytosol | 3.1.1.4 | peg.732 | -
Phospholipase A1 (phosphatidate, n-C14:0) (periplasm) | H2O + 1,2-ditetradecanoyl-sn-glycerol 3-phosphate <-> H+ + Myristic acid + 2-tetradecanoyl-sn-glycerol 3-phosphate | cytosol | 3.1.1.32 | peg.732 | -
Phospholipase A2 (phosphatidylglycerol, n-C14:0) (periplasm) | H2O + Phosphatidylglycerol ditetradecanoyl <-> H+ + Myristic acid + 1-Acyl-sn-glycero-3-phosphoglycerol tetradecanoyl | cytosol | 3.1.1.4 | peg.732 | -
Phospholipase A1 (phosphatidylethanolamine, n-C14:0) (periplasm) | H2O + phosphatidylethanolamine ditetradecanoyl <-> H+ + Myristic acid + 2-Acyl-sn-glycero-3-phosphoethanolamine tetradecanoyl | cytosol | 3.1.1.32 | peg.732 | -
Phospholipase A1 (phosphatidylglycerol, n-C14:0) (periplasm) | H2O + Phosphatidylglycerol ditetradecanoyl <-> H+ + Myristic acid + 2-Acyl-sn-glycero-3-phosphoglycerol tetradecanoyl | cytosol | 3.1.1.32 | peg.732 | -
Tetradecanoate transport via proton symport | H+ [extracellular] + Myristic acid [extracellular] <-> H+ [cytosol] + Myristic acid [cytosol] | several | - | peg.3356 | -
Phospholipase A2 (phosphatidate, n-C14:0) (periplasm) | H2O + 1,2-ditetradecanoyl-sn-glycerol 3-phosphate <-> H+ + Myristic acid + 1-tetradecanoyl-sn-glycerol 3-phosphate | cytosol | 3.1.1.4 | peg.732 | -
fatty-acid--CoA ligase (tetradecanoate) | ATP + CoA + H+ + Myristic acid -> PPi + AMP + Myristoyl-CoA | cytosol | 6.2.1.3 | peg.3423 | -
myristoyl-1-acylglycerol-3-phosphate O-acyltransferase | Myristoyl-CoA + 1-tetradecanoyl-sn-glycerol 3-phosphate -> CoA + 1,2-ditetradecanoyl-sn-glycerol 3-phosphate | cytosol | 2.3.1.51 | (peg.2583) or (peg.2711) | -
diacylglycerol kinase (n-C14:0) | ATP + 1,2-Diacyl-sn-glycerol ditetradecanoyl <-> ADP + 1,2-ditetradecanoyl-sn-glycerol 3-phosphate | cytosol | 2.7.1.107 | peg.2480 | -
5-methyl-3-oxo-hexanoyl-ACP:NADP+ oxidoreductase | NADPH + H+ + 5-methyl-3-oxo-hexanoyl-ACP <-> NADP + 5-methyl-3-hydroxy-hexanoyl-ACP | cytosol | 1.1.1.0 | (peg.1043) or (peg.2029) or (peg.2032) or (peg.2038) or (peg.314) or (peg.365) | -
5-methyl-3-hydroxy-hexanoyl-ACP hydro-lyase | 5-methyl-3-hydroxy-hexanoyl-ACP <-> H2O + 5-methyl-trans-hex-2-enoyl-ACP | cytosol | 4.2.1.0 | (peg.925) or (peg.992) | -
5-methyl-trans-hex-2-enoyl-ACP:NAD+ oxidoreductase (A-specific) | NADH + H+ + 5-methyl-trans-hex-2-enoyl-ACP -> NAD + 5-methyl-hexanoyl-ACP | cytosol | 1.3.1.0 | (peg.1048) or (peg.2877) | -
5-methyl-hexanoyl-ACP:malonyl-[acyl-carrier-protein] C-acyltransferase (decarboxylating) | H+ + Malonyl-acyl-carrierprotein- + 5-methyl-hexanoyl-ACP -> CO2 + ACP + 7-methyl-3-oxo-octanoyl-ACP | cytosol | 2.3.1.0 | (peg.1331 and peg.1543) or (peg.1331 and peg.1811) or (peg.1507 and peg.1543) or (peg.1507 and peg.1811) or (peg.1543 and peg.2030) or (peg.1543 and peg.2033) or (peg.1543 and peg.2746) or (peg.1543 and peg.366) or (peg.1811 and peg.2030) or (peg.1811 and peg.2033) or (peg.1811 and peg.2746) or (peg.1811 and peg.366) | -
7-methyl-3-oxo-octanoyl-ACP:NADP+ oxidoreductase | NADPH + H+ + 7-methyl-3-oxo-octanoyl-ACP <-> NADP + 7-methyl-3-hydroxy-octanoyl-ACP | cytosol | 1.1.1.0 | (peg.1043) or (peg.2029) or (peg.2032) or (peg.2038) or (peg.314) or (peg.365) | -
7-methyl-3-hydroxy-octanoyl-ACP hydro-lyase | 7-methyl-3-hydroxy-octanoyl-ACP <-> H2O + 7-methyl-trans-oct-2-enoyl-ACP | cytosol | 4.2.1.0 | (peg.925) or (peg.992) | -
7-methyl-trans-oct-2-enoyl-ACP:NAD+ oxidoreductase (A-specific) | NADH + H+ + 7-methyl-trans-oct-2-enoyl-ACP -> NAD + 7-methyl-octanoyl-ACP | cytosol | 1.3.1.0 | (peg.1048) or (peg.2877) | -
7-methyl-octanoyl-ACP:malonyl-[acyl-carrier-protein] C-acyltransferase (decarboxylating) | H+ + Malonyl-acyl-carrierprotein- + 7-methyl-octanoyl-ACP -> CO2 + ACP + 9-methyl-3-oxo-decanoyl-ACP | cytosol | 2.3.1.0 | (peg.1331 and peg.1543) or (peg.1331 and peg.1811) or (peg.1507 and peg.1543) or (peg.1507 and peg.1811) or (peg.1543 and peg.2030) or (peg.1543 and peg.2033) or (peg.1543 and peg.2746) or (peg.1543 and peg.366) or (peg.1811 and peg.2030) or (peg.1811 and peg.2033) or (peg.1811 and peg.2746) or (peg.1811 and peg.366) | -
9-methyl-3-oxo-decanoyl-ACP:NADP+ oxidoreductase | NADPH + H+ + 9-methyl-3-oxo-decanoyl-ACP <-> NADP + 9-methyl-3-hydroxy-decanoyl-ACP | cytosol | 1.1.1.0 | (peg.1043) or (peg.2029) or (peg.2032) or (peg.2038) or (peg.314) or (peg.365) | -
9-methyl-3-hydroxy-decanoyl-ACP hydro-lyase | 9-methyl-3-hydroxy-decanoyl-ACP <-> H2O + 9-methyl-trans-dec-2-enoyl-ACP | cytosol | 4.2.1.0 | (peg.925) or (peg.992) | -
9-methyl-trans-dec-2-enoyl-ACP:NAD+ oxidoreductase (A-specific) | NADH + H+ + 9-methyl-trans-dec-2-enoyl-ACP -> NAD + 9-methyl-decanoyl-ACP | cytosol | 1.3.1.0 | (peg.1048) or (peg.2877) | -
9-methyl-decanoyl-ACP:malonyl-[acyl-carrier-protein] C-acyltransferase (decarboxylating) | H+ + Malonyl-acyl-carrierprotein- + 9-methyl-decanoyl-ACP -> CO2 + ACP + 11-methyl-3-oxo-dodecanoyl-ACP | cytosol | 2.3.1.0 | (peg.1331 and peg.1543) or (peg.1331 and peg.1811) or (peg.1507 and peg.1543) or (peg.1507 and peg.1811) or (peg.1543 and peg.2030) or (peg.1543 and peg.2033) or (peg.1543 and peg.2746) or (peg.1543 and peg.366) or (peg.1811 and peg.2030) or (peg.1811 and peg.2033) or (peg.1811 and peg.2746) or (peg.1811 and peg.366) | -
11-methyl-3-oxo-dodecanoyl-ACP:NADP+ oxidoreductase | NADPH + H+ + 11-methyl-3-oxo-dodecanoyl-ACP <-> NADP + 11-methyl-3-hydroxy-dodecanoyl-ACP | cytosol | 1.1.1.0 | (peg.1043) or (peg.2029) or (peg.2032) or (peg.2038) or (peg.314) or (peg.365) | -
11-methyl-3-hydroxy-dodecanoyl-ACP hydro-lyase | 11-methyl-3-hydroxy-dodecanoyl-ACP <-> H2O + 11-methyl-trans-dodec-2-enoyl-ACP | cytosol | 4.2.1.0 | (peg.925) or (peg.992) | -
11-methyl-trans-dodec-2-enoyl-ACP:NAD+ oxidoreductase (A-specific) | NADH + H+ + 11-methyl-trans-dodec-2-enoyl-ACP -> NAD + 11-methyl-dodecanoyl-ACP | cytosol | 1.3.1.0 | (peg.1048) or (peg.2877) | -
11-methyl-dodecanoyl-ACP:malonyl-[acyl-carrier-protein] C-acyltransferase (decarboxylating) | H+ + Malonyl-acyl-carrierprotein- + 11-methyl-dodecanoyl-ACP -> CO2 + ACP + 13-methyl-3-oxo-tetra-decanoyl-ACP | cytosol | 2.3.1.0 | (peg.1331 and peg.1543) or (peg.1331 and peg.1811) or (peg.1507 and peg.1543) or (peg.1507 and peg.1811) or (peg.1543 and peg.2030) or (peg.1543 and peg.2033) or (peg.1543 and peg.2746) or (peg.1543 and peg.366) or (peg.1811 and peg.2030) or (peg.1811 and peg.2033) or (peg.1811 and peg.2746) or (peg.1811 and peg.366) | -
13-methyl-3-oxo-tetra-decanoyl-ACP:NADP+ oxidoreductase | NADPH + H+ + 13-methyl-3-oxo-tetra-decanoyl-ACP <-> NADP + 13-methyl-3-hydroxy-tetra-decanoyl-ACP | cytosol | 1.1.1.0 | (peg.1043) or (peg.2029) or (peg.2032) or (peg.2038) or (peg.314) or (peg.365) | -
13-methyl-3-hydroxy-tetra-decanoyl-ACP hydro-lyase | 13-methyl-3-hydroxy-tetra-decanoyl-ACP <-> H2O + 13-methyl-trans-tetra-dec-2-enoyl-ACP | cytosol | 4.2.1.0 | (peg.925) or (peg.992) | -
13-methyl-trans-tetra-dec-2-enoyl-ACP:NAD+ oxidoreductase (A-specific) | NADH + H+ + 13-methyl-trans-tetra-dec-2-enoyl-ACP -> NAD + 13-methyl-tetra-decanoyl-ACP | cytosol | 1.3.1.0 | (peg.1048) or (peg.2877) | -
13-methyl-tetra-decanoyl-ACP:malonyl-[acyl-carrier-protein] C-acyltransferase (decarboxylating) | H+ + Malonyl-acyl-carrierprotein- + 13-methyl-tetra-decanoyl-ACP -> CO2 + ACP + 15-methyl-3-oxo-hexa-decanoyl-ACP | cytosol | 2.3.1.0 | (peg.1331 and peg.1543) or (peg.1331 and peg.1811) or (peg.1507 and peg.1543) or (peg.1507 and peg.1811) or (peg.1543 and peg.2030) or (peg.1543 and peg.2033) or (peg.1543 and peg.2746) or (peg.1543 and peg.366) or (peg.1811 and peg.2030) or (peg.1811 and peg.2033) or (peg.1811 and peg.2746) or (peg.1811 and peg.366) | -
15-methyl-3-oxo-hexa-decanoyl-ACP:NADP+ oxidoreductase | NADPH + H+ + 15-methyl-3-oxo-hexa-decanoyl-ACP <-> NADP + 15-methyl-3-hydroxy-hexa-decanoyl-ACP | cytosol | 1.1.1.0 | (peg.1043) or (peg.2029) or (peg.2032) or (peg.2038) or (peg.314) or (peg.365) | -
15-methyl-3-hydroxy-hexa-decanoyl-ACP hydro-lyase | 15-methyl-3-hydroxy-hexa-decanoyl-ACP <-> H2O + 15-methyl-trans-hexa-dec-2-enoyl-ACP | cytosol | 4.2.1.0 | (peg.925) or (peg.992) | -
15-methyl-trans-hexa-dec-2-enoyl-ACP:NAD+ oxidoreductase (A-specific) | NADH + H+ + 15-methyl-trans-hexa-dec-2-enoyl-ACP -> NAD + 15-methyl-hexa-decanoyl-ACP | cytosol | 1.3.1.0 | (peg.1048) or (peg.2877) | -
4-methyl-3-oxo-hexanoyl-ACP:NADP+ oxidoreductase | NADPH + H+ + 4-methyl-3-oxo-hexanoyl-ACP <-> NADP + 4-methyl-3-hydroxy-hexanoyl-ACP | cytosol | 1.1.1.0 | (peg.1043) or (peg.2029) or (peg.2032) or (peg.2038) or (peg.314) or (peg.365) | -
4-methyl-3-hydroxy-hexanoyl-ACP hydro-lyase | 4-methyl-3-hydroxy-hexanoyl-ACP <-> H2O + 4-methyl-trans-hex-2-enoyl-ACP | cytosol | 4.2.1.0 | (peg.925) or (peg.992) | -
4-methyl-trans-hex-2-enoyl-ACP:NAD+ oxidoreductase (A-specific) | NADH + H+ + 4-methyl-trans-hex-2-enoyl-ACP -> NAD + 4-methyl-hexanoyl-ACP | cytosol | 1.3.1.0 | (peg.1048) or (peg.2877) | -
4-methyl-hexanoyl-ACP:malonyl-[acyl-carrier-protein] C-acyltransferase (decarboxylating) | H+ + Malonyl-acyl-carrierprotein- + 4-methyl-hexanoyl-ACP -> CO2 + ACP + 6-methyl-3-oxo-octanoyl-ACP | cytosol | 2.3.1.0 | (peg.1331 and peg.1543) or (peg.1331 and peg.1811) or (peg.1507 and peg.1543) or (peg.1507 and peg.1811) or (peg.1543 and peg.2030) or (peg.1543 and peg.2033) or (peg.1543 and peg.2746) or (peg.1543 and peg.366) or (peg.1811 and peg.2030) or (peg.1811 and peg.2033) or (peg.1811 and peg.2746) or (peg.1811 and peg.366) | -
6-methyl-3-oxo-octanoyl-ACP:NADP+ oxidoreductase | NADPH + H+ + 6-methyl-3-oxo-octanoyl-ACP <-> NADP + 6-methyl-3-hydroxy-octanoyl-ACP | cytosol | 1.1.1.0 | (peg.1043) or (peg.2029) or (peg.2032) or (peg.2038) or (peg.314) or (peg.365) | -